Pathway: Fatty acid metabolism - Streptococcus pneumoniae JJA (serotype 14)
KEGG pathway sjj01212
Organism: Streptococcus pneumoniae JJA (serotype 14) (Prokaryotes > Bacteria > Bacilli > Streptococcus)
Projected from a reference pathway through KEGG orthologs, so not all of it need apply to this organism.
Class: Pathway map

[Fatty acid biosynthesis, elongation (module M00083, complete in this genome)]
(1) Acetyl-[acyl-carrier protein] + Malonyl-[acyl-carrier protein] => Acetoacetyl-[acp]. Acetyl-[acyl-carrier protein] + Malonyl-[acyl-carrier protein] <=> Acetoacetyl-[acp] + CO2 + Acyl-carrier protein (R04355, EC 2.3.1.179). Catalysed by 3-oxoacyl-[acyl-carrier-protein] synthase II: fabF (SPJ_0408).
(2) Acetoacetyl-[acp] => (3R)-3-Hydroxybutanoyl-[acyl-carrier protein]. (3R)-3-Hydroxybutanoyl-[acyl-carrier protein] + NADP+ <=> Acetoacetyl-[acp] + NADPH + H+ (R04533, EC 1.1.1.100). Catalysed by 3-oxoacyl-[acyl-carrier protein] reductase: fabG (SPJ_0407), SPJ_0737.
(3) (3R)-3-Hydroxybutanoyl-[acyl-carrier protein] => But-2-enoyl-[acyl-carrier protein]. (3R)-3-Hydroxybutanoyl-[acyl-carrier protein] <=> But-2-enoyl-[acyl-carrier protein] + H2O (R04428, EC 4.2.1.59). Catalysed by 3-hydroxyacyl-[acyl-carrier-protein] dehydratase: fabZ (SPJ_0410).
(4) But-2-enoyl-[acyl-carrier protein] => Butyryl-[acp]. Butyryl-[acp] + NAD+ <=> But-2-enoyl-[acyl-carrier protein] + NADH + H+ (R04429, EC 1.3.1.9). Catalysed by enoyl-[acyl-carrier protein] reductase II: SPJ_0405.
(5) Butyryl-[acp] + Malonyl-[acyl-carrier protein] => 3-Oxohexanoyl-[acp]. Butyryl-[acp] + Malonyl-[acyl-carrier protein] <=> 3-Oxohexanoyl-[acp] + CO2 + Acyl-carrier protein (R04952, EC 2.3.1.179). Catalysed by 3-oxoacyl-[acyl-carrier-protein] synthase II: fabF.
(6) 3-Oxohexanoyl-[acp] => (3R)-3-Hydroxyhexanoyl-[acyl-carrier protein]. (3R)-3-Hydroxyhexanoyl-[acyl-carrier protein] + NADP+ <=> 3-Oxohexanoyl-[acp] + NADPH + H+ (R04953, EC 1.1.1.100). Catalysed by 3-oxoacyl-[acyl-carrier protein] reductase: fabG, SPJ_0737.
(7) (3R)-3-Hydroxyhexanoyl-[acyl-carrier protein] => trans-Hex-2-enoyl-[acp]. (3R)-3-Hydroxyhexanoyl-[acyl-carrier protein] <=> trans-Hex-2-enoyl-[acp] + H2O (R04954, EC 4.2.1.59). Catalysed by 3-hydroxyacyl-[acyl-carrier-protein] dehydratase: fabZ.
(8) trans-Hex-2-enoyl-[acp] => Hexanoyl-[acp]. Hexanoyl-[acp] + NAD+ <=> trans-Hex-2-enoyl-[acp] + NADH + H+ (R04955, EC 1.3.1.9). Catalysed by enoyl-[acyl-carrier protein] reductase II: SPJ_0405.
(9) Hexanoyl-[acp] + Malonyl-[acyl-carrier protein] => 3-Oxooctanoyl-[acp]. Hexanoyl-[acp] + Malonyl-[acyl-carrier protein] <=> 3-Oxooctanoyl-[acp] + CO2 + Acyl-carrier protein (R04957, EC 2.3.1.179). Catalysed by 3-oxoacyl-[acyl-carrier-protein] synthase II: fabF.
(10) 3-Oxooctanoyl-[acp] => (3R)-3-Hydroxyoctanoyl-[acyl-carrier protein]. (3R)-3-Hydroxyoctanoyl-[acyl-carrier protein] + NADP+ <=> 3-Oxooctanoyl-[acp] + NADPH + H+ (R04536, EC 1.1.1.100). Catalysed by 3-oxoacyl-[acyl-carrier protein] reductase: fabG, SPJ_0737.
(11) (3R)-3-Hydroxyoctanoyl-[acyl-carrier protein] => trans-Oct-2-enoyl-[acp]. (3R)-3-Hydroxyoctanoyl-[acyl-carrier protein] <=> trans-Oct-2-enoyl-[acp] + H2O (R04537, EC 4.2.1.59). Catalysed by 3-hydroxyacyl-[acyl-carrier-protein] dehydratase: fabZ.
(12) trans-Oct-2-enoyl-[acp] => Octanoyl-[acp]. Octanoyl-[acp] + NAD+ <=> trans-Oct-2-enoyl-[acp] + NADH + H+ (R04958, EC 1.3.1.9). Catalysed by enoyl-[acyl-carrier protein] reductase II: SPJ_0405.
(13) Octanoyl-[acp] + Malonyl-[acyl-carrier protein] => 3-Oxodecanoyl-[acp]. Octanoyl-[acp] + Malonyl-[acyl-carrier protein] <=> 3-Oxodecanoyl-[acp] + CO2 + Acyl-carrier protein (R04960, EC 2.3.1.179). Catalysed by 3-oxoacyl-[acyl-carrier-protein] synthase II: fabF.
(14) 3-Oxodecanoyl-[acp] => (3R)-3-Hydroxydecanoyl-[acyl-carrier protein]. (3R)-3-Hydroxydecanoyl-[acyl-carrier protein] + NADP+ <=> 3-Oxodecanoyl-[acp] + NADPH (R04534, EC 1.1.1.100). Catalysed by 3-oxoacyl-[acyl-carrier protein] reductase: fabG, SPJ_0737.
(15) (3R)-3-Hydroxydecanoyl-[acyl-carrier protein] => trans-Dec-2-enoyl-[acp]. (3R)-3-Hydroxydecanoyl-[acyl-carrier protein] <=> trans-Dec-2-enoyl-[acp] + H2O (R04535, EC 4.2.1.59). Catalysed by 3-hydroxyacyl-[acyl-carrier-protein] dehydratase: fabZ.
(16) trans-Dec-2-enoyl-[acp] => Decanoyl-[acp]. Decanoyl-[acp] + NAD+ <=> trans-Dec-2-enoyl-[acp] + NADH + H+ (R04961, EC 1.3.1.9). Catalysed by enoyl-[acyl-carrier protein] reductase II: SPJ_0405.
(17) Decanoyl-[acp] + Malonyl-[acyl-carrier protein] => 3-Oxododecanoyl-[acp]. Decanoyl-[acp] + Malonyl-[acyl-carrier protein] <=> 3-Oxododecanoyl-[acp] + CO2 + Acyl-carrier protein (R04963, EC 2.3.1.179). Catalysed by 3-oxoacyl-[acyl-carrier-protein] synthase II: fabF.
(18) 3-Oxododecanoyl-[acp] => (3R)-3-Hydroxydodecanoyl-[acyl-carrier protein]. (3R)-3-Hydroxydodecanoyl-[acyl-carrier protein] + NADP+ <=> 3-Oxododecanoyl-[acp] + NADPH + H+ (R04964, EC 1.1.1.100). Catalysed by 3-oxoacyl-[acyl-carrier protein] reductase: fabG, SPJ_0737.
(19) (3R)-3-Hydroxydodecanoyl-[acyl-carrier protein] => trans-Dodec-2-enoyl-[acp]. (3R)-3-Hydroxydodecanoyl-[acyl-carrier protein] <=> trans-Dodec-2-enoyl-[acp] + H2O (R04965, EC 4.2.1.59). Catalysed by 3-hydroxyacyl-[acyl-carrier-protein] dehydratase: fabZ.
(20) trans-Dodec-2-enoyl-[acp] => Dodecanoyl-[acyl-carrier protein]. Dodecanoyl-[acyl-carrier protein] + NAD+ <=> trans-Dodec-2-enoyl-[acp] + NADH + H+ (R04724, EC 1.3.1.9). Catalysed by enoyl-[acyl-carrier protein] reductase II: SPJ_0405.
(21) Dodecanoyl-[acyl-carrier protein] + Malonyl-[acyl-carrier protein] => 3-Oxotetradecanoyl-[acp]. Dodecanoyl-[acyl-carrier protein] + Malonyl-[acyl-carrier protein] <=> 3-Oxotetradecanoyl-[acp] + CO2 + Acyl-carrier protein (R04726, EC 2.3.1.179). Catalysed by 3-oxoacyl-[acyl-carrier-protein] synthase II: fabF.
(22) 3-Oxotetradecanoyl-[acp] => (3R)-3-Hydroxytetradecanoyl-[acyl-carrier protein]. (3R)-3-Hydroxytetradecanoyl-[acyl-carrier protein] + NADP+ <=> 3-Oxotetradecanoyl-[acp] + NADPH + H+ (R04566, EC 1.1.1.100). Catalysed by 3-oxoacyl-[acyl-carrier protein] reductase: fabG, SPJ_0737.
(23) (3R)-3-Hydroxytetradecanoyl-[acyl-carrier protein] => trans-Tetradec-2-enoyl-[acp]. (3R)-3-Hydroxytetradecanoyl-[acyl-carrier protein] <=> trans-Tetradec-2-enoyl-[acp] + H2O (R04568, EC 4.2.1.59). Catalysed by 3-hydroxyacyl-[acyl-carrier-protein] dehydratase: fabZ.
(24) trans-Tetradec-2-enoyl-[acp] => Tetradecanoyl-[acp]. Tetradecanoyl-[acp] + NAD+ <=> trans-Tetradec-2-enoyl-[acp] + NADH + H+ (R04966, EC 1.3.1.9). Catalysed by enoyl-[acyl-carrier protein] reductase II: SPJ_0405.
(25) Tetradecanoyl-[acp] + Malonyl-[acyl-carrier protein] => 3-Oxohexadecanoyl-[acp]. Tetradecanoyl-[acp] + Malonyl-[acyl-carrier protein] <=> 3-Oxohexadecanoyl-[acp] + CO2 + Acyl-carrier protein (R04968, EC 2.3.1.179). Catalysed by 3-oxoacyl-[acyl-carrier-protein] synthase II: fabF.
(26) 3-Oxohexadecanoyl-[acp] => (3R)-3-Hydroxypalmitoyl-[acyl-carrier protein]. (3R)-3-Hydroxypalmitoyl-[acyl-carrier protein] + NADP+ <=> 3-Oxohexadecanoyl-[acp] + NADPH + H+ (R04543, EC 1.1.1.100). Catalysed by 3-oxoacyl-[acyl-carrier protein] reductase: fabG, SPJ_0737.
(27) (3R)-3-Hydroxypalmitoyl-[acyl-carrier protein] => trans-Hexadec-2-enoyl-[acp]. (3R)-3-Hydroxypalmitoyl-[acyl-carrier protein] <=> trans-Hexadec-2-enoyl-[acp] + H2O (R04544, EC 4.2.1.59). Catalysed by 3-hydroxyacyl-[acyl-carrier-protein] dehydratase: fabZ.
(28) trans-Hexadec-2-enoyl-[acp] => Hexadecanoyl-[acp]. Hexadecanoyl-[acp] + NAD+ <=> trans-Hexadec-2-enoyl-[acp] + NADH + H+ (R04969, EC 1.3.1.9). Catalysed by enoyl-[acyl-carrier protein] reductase II: SPJ_0405.

[Fatty acid biosynthesis, initiation (module M00082, complete in this genome)]
(1) Acetyl-CoA => Malonyl-CoA. ATP + Acetyl-CoA + HCO3- <=> ADP + Orthophosphate + Malonyl-CoA (R00742, EC 6.4.1.2). Catalysed by acetyl-CoA carboxylase, biotin carboxylase subunit: accC (SPJ_0411); acetyl-CoA carboxylase carboxyl transferase subunit alpha: accA (SPJ_0413); acetyl-CoA carboxylase carboxyl transferase subunit beta: accD (SPJ_0412); acetyl-CoA carboxylase biotin carboxyl carrier protein: accB (SPJ_0409).
(2) Malonyl-CoA => Malonyl-[acyl-carrier protein]. Malonyl-CoA + Acyl-carrier protein <=> CoA + Malonyl-[acyl-carrier protein] (R01626, EC 2.3.1.39). Catalysed by [acyl-carrier-protein] S-malonyltransferase: fabD (SPJ_0406).
(3) From the substrate of step 1: Acetyl-CoA => Acetyl-[acyl-carrier protein]. Reaction R01624. No gene is listed for this step.
(4) Acetyl-[acyl-carrier protein] + Malonyl-[acyl-carrier protein] => Acetoacetyl-[acp]. Reaction R04355 (fabF), as in step 1 of module M00083.
Alternative to steps 3-4: Acetyl-CoA + Malonyl-[acyl-carrier protein] => Acetoacetyl-[acp]. Acetyl-CoA + Malonyl-[acyl-carrier protein] <=> Acetoacetyl-[acp] + CoA + CO2 (R10707, EC 2.3.1.180). Catalysed by 3-oxoacyl-[acyl-carrier-protein] synthase III: SPJ_0403.

[Further reactions]
Hexadecanoyl-[acp] => 3-Oxostearoyl-[acp]. Hexadecanoyl-[acp] + Malonyl-[acyl-carrier protein] <=> 3-Oxostearoyl-[acp] + Acyl-carrier protein + CO2 (R07762, EC 2.3.1.179). Catalysed by 3-oxoacyl-[acyl-carrier-protein] synthase II: fabF.
3-Oxostearoyl-[acp] => (3R)-3-Hydroxyoctadecanoyl-[acyl-carrier protein]. 3-Oxostearoyl-[acp] + NADPH + H+ <=> (3R)-3-Hydroxyoctadecanoyl-[acyl-carrier protein] + NADP+ (R07763, EC 1.1.1.100). Catalysed by 3-oxoacyl-[acyl-carrier protein] reductase: fabG, SPJ_0737.
(3R)-3-Hydroxyoctadecanoyl-[acyl-carrier protein] => (2E)-Octadecenoyl-[acp]. (3R)-3-Hydroxyoctadecanoyl-[acyl-carrier protein] <=> (2E)-Octadecenoyl-[acp] + H2O (R07764, EC 2.3.1.-, 4.2.1.-). Catalysed by 3-hydroxyacyl-[acyl-carrier-protein] dehydratase: fabZ.
(2E)-Octadecenoyl-[acp] => Octadecanoyl-[acyl-carrier protein]. (2E)-Octadecenoyl-[acp] + NADH + H+ <=> Octadecanoyl-[acyl-carrier protein] + NAD+ (R07765, EC 1.3.1.9). Catalysed by enoyl-[acyl-carrier protein] reductase II: SPJ_0405.

[Modules complete in this genome]
Fatty acid biosynthesis, initiation (M00082)
Fatty acid biosynthesis, elongation (M00083)
